Path2Models BMID000000140926: Benzoxazinoid biosynthesis
Organism: Geobacter metallireducens (strain GS-15 / ATCC 53774 / DSM 7210)
1 reaction and 4 genes.
The model assigns no subsystems; reactions are grouped by the KEGG pathway of their KEGG reaction, so a group may be only a fragment of its pathway. Arrows are two-way because the pipeline did not curate directions.

- indole + D-glyceraldehyde 3-phosphate <-> (1S,2R)-1-C-(indol-3-yl)glycerol 3-phosphate(2-) in the intracellular. (1S,2R)-1-C-(indol-3-yl)glycerol 3-phosphate D-glyceraldehyde-3-phosphate-lyase (EC 4.1.2.8, 4.2.1.20), encoded by Gmet_2477 or MetaCyc_GHNY_2516_MONOMER or MetaCyc_GHNY_2521_MONOMER or MetaCyc_GHNY_2532_MONOMER.

Genes: Gmet_2477, MetaCyc_GHNY_2516_MONOMER, MetaCyc_GHNY_2521_MONOMER, MetaCyc_GHNY_2532_MONOMER